# Cardiolipin Biosynthesis CL(8:0/i-14:0/i-15:0/18:0) (SMP0387343)

Organism: Homo sapiens
Category: Metabolite Pathway / Metabolic

## Summary
Cardiolipin (CL) is an important component of the inner mitochondrial membrane where it constitutes about 20% of the total lipid composition. It is essential for the optimal function of numerous enzymes that are involved in mitochondrial energy metabolism (Wikipedia). Cardiolipin biosynthesis occurs mainly in the mitochondria, but there also exists an alternative synthesis route for CDP-diacylglycerol that takes place in the endoplasmic reticulum. This second route may supplement this pathway. All membrane-localized enzymes are coloured dark green in the image. First, dihydroxyacetone phosphate (or glycerone phosphate) from glycolysis is used by the cytosolic enzyme glycerol-3-phosphate dehydrogenase [NAD(+)] to synthesize sn-glycerol 3-phosphate. Second, the mitochondrial outer membrane enzyme glycerol-3-phosphate acyltransferase esterifies an acyl-group to the sn-1 position of sn-glycerol 3-phosphate to form 1-acyl-sn-glycerol 3-phosphate (lysophosphatidic acid or LPA). Third, the enzyme 1-acyl-sn-glycerol-3-phosphate acyltransferase converts LPA into phosphatidic acid (PA or 1,2-diacyl-sn-glycerol 3-phosphate) by esterifying an acyl-group to the sn-2 position of the glycerol backbone. PA is then transferred to the inner mitochondrial membrane to continue cardiolipin synthesis. Fourth, magnesium-dependent phosphatidate cytidylyltransferase catalyzes the conversion of PA into CDP-diacylglycerol. Fifth, CDP-diacylglycerol--glycerol-3-phosphate 3-phosphatidyltransferase synthesizes phosphatidylglycerophosphate (PGP). Sixth, phosphatidylglycerophosphatase and protein-tyrosine phosphatase dephosphorylates PGP to form phosphatidylglycerol (PG). Last, cardiolipin synthase catalyzes the synthesis of cardiolipin by transferring a phosphatidyl group from a second CDP-diacylglycerol to PG. It requires a divalent metal cation cofactor.

## Reactions among these elements
1. Dihydroxyacetone phosphate + NADH => Glycerol 3-phosphate + NAD; catalyst: Glycerol-3-phosphate dehydrogenase [NAD(+)], cytoplasmic (GPD1)
2. Octanoyl-CoA + Glycerol 3-phosphate => Coenzyme A + LysoPA(8:0/0:0); catalyst: Glycerol-3-phosphate acyltransferase (GPAM)
3. LysoPA(8:0/0:0) + Isotetradecanoyl-CoA => Coenzyme A + PA(8:0/i-14:0); catalyst: 1-Acyl-sn-glycerol-3-phosphate acyltransferase epsilon

## Proteins
Glycerol-3-phosphate dehydrogenase [NAD(+)], cytoplasmic (GPD1, P21695); 1-Acyl-sn-glycerol-3-phosphate acyltransferase epsilon (AGPAT5, Q9NUQ2); Phosphatidate cytidylyltransferase 2 (CDS2, O95674); CDP-diacylglycerol--glycerol-3-phosphate 3-phosphatidyltransferase, mitochondrial (PGS1, Q32NB8); Phosphatidylglycerophosphatase and protein-tyrosine phosphatase 1 (PTPMT1, Q8WUK0); Cardiolipin synthase (CRLS1, Q9UJA2); Glycerol-3-phosphate acyltransferase

## Genes in the diagram
GPAM

## Metabolites
Coenzyme A; Cytidine monophosphate; Cytidine triphosphate; Dihydroxyacetone phosphate; Glycerol 3-phosphate; Hydrogen Ion; Isotetradecanoyl-CoA; LysoPA(8:0/0:0); NAD; NADH; Octanoyl-CoA; PA(8:0/i-14:0); PG(16:0/16:0); Phosphate; Pyrophosphate; Water

## References
PMID 16678169, PMID 21173190, PMID 22409430, PMID 18238778, PMID 16460752, PMID 24549054, PMID 7772607, PMID 14702039, PMID 17974005